Pyruvate metabolism in Ruminococcaceae bacterium CIM:MAG 577 (metagenomic species pangenome msp_1188)
Subsystem of Gut microbiome atlas model msp_1188, a genome-scale metabolic model of Ruminococcaceae bacterium CIM:MAG 577 (metagenomic species pangenome msp_1188). It holds 11 reactions.
The model file names no subsystems; reactions are grouped by the subsystem or pathway that their identifiers have in BiGG, VMH, KEGG or MetaCyc, so a group may be only a fragment of its pathway.

1. ATP:pyruvate,orthophosphate phosphotransferase, EC 2.7.9.1
   PPi + AMP + Phosphoenolpyruvate => ATP + Phosphate + Pyruvate + H+  (cytosol)

2. Acetyl-CoA:formate C-acetyltransferase, EC 2.3.1.54
   CoA + Pyruvate => Acetyl-CoA + Formate  (cytosol)

3. (S)-Malate:NADP+ oxidoreductase(oxaloacetate-decarboxylating), EC 1.1.1.38, 1.1.1.39, 1.1.1.40, 4.1.1.3
   NAD + L-Malate <=> NADH + CO2 + Pyruvate  (cytosol)

4. (S)-Malate:NADP+ oxidoreductase(oxaloacetate-decarboxylating), EC 1.1.1.38, 1.1.1.39, 1.1.1.40, 4.1.1.3
   NADP + L-Malate <=> NADPH + CO2 + Pyruvate  (cytosol)

5. (R)-Lactate:NAD+ oxidoreductase, EC 1.1.1.28
   NADH + Pyruvate + H+ => NAD + D-Lactate  (cytosol)

6. Oxaloacetate carboxy-lyase, EC 4.1.1.3
   Oxaloacetate + H+ => CO2 + Pyruvate  (cytosol)

7. (S)-lactaldehyde:NAD+ oxidoreductase, EC 1.2.1.21, 1.2.1.22
   H2O + NAD + L-Lactaldehyde => NADH + 2 H+ + L-Lactate  (cytosol)

8. S-(2-Hydroxyacyl)glutathione hydrolase, EC 3.1.2.6
   H2O + (R)-S-Lactoylglutathione => GSH + H+ + D-Lactate  (cytosol)

9. NTP:pyruvate O2-phosphotransferase, EC 2.7.1.40
   Phosphoenolpyruvate + NDP => Pyruvate + NTP  (cytosol)

10. (R)-S-Lactoylglutathione methylglyoxal-lyase (isomerizing), EC 4.4.1.5
   (R)-S-Lactoylglutathione => GSH + 2-Oxopropanal  (cytosol)

11. Pyruvaldehyde:NAD+ oxidoreductase, EC 1.2.1.22, 1.2.1.23
   H2O + NAD + 2-Oxopropanal => NADH + Pyruvate + 2 H+  (cytosol)